GCA_001729785.1 (dienerlab/2026_strain_course): 4-hydroxyacetophenone degradation
Organism: an organism or community that the file does not name
4 reactions and 11 genes.

1. 4-Hydroxymuconic-semialdehyde:NAD+ oxidoreductase (rxn03551_c0), EC 1.2.1.61
   H2O + NAD + 4-Hydroxymuconic semialdehyde -> 2 H+ + NADH + Maleylacetate  (cytosol)
   Genes: CP017183_1_1105 or CP017183_1_2023 or CP017183_1_2067 or CP017183_1_2127 or CP017183_1_2278 or CP017183_1_3573 or CP017183_1_3857 or CP017183_1_4143 or CP017183_1_558 or CP017183_1_567 or CP017183_1_582

2. 3-oxoadipate:NAD+ oxidoreductase (rxn02141_c0), EC 1.3.1.32
   H+ + NADH + Maleylacetate -> NAD + 3-Oxoadipate  (cytosol)
   Genes: CP017183_1_1105 or CP017183_1_2023 or CP017183_1_2067 or CP017183_1_2127 or CP017183_1_2278 or CP017183_1_3573 or CP017183_1_3857 or CP017183_1_4143 or CP017183_1_558 or CP017183_1_567 or CP017183_1_582

3. 3-oxoadipate:NADP+ oxidoreductase (rxn02142_c0), EC 1.3.1.32
   H+ + NADPH + Maleylacetate -> NADP + 3-Oxoadipate  (cytosol)
   Genes: CP017183_1_1105 or CP017183_1_2023 or CP017183_1_2067 or CP017183_1_2127 or CP017183_1_2278 or CP017183_1_3573 or CP017183_1_3857 or CP017183_1_4143 or CP017183_1_558 or CP017183_1_567 or CP017183_1_582

4. maleylacetate reductase (rxn16086_c0), EC 1.3.1.32
   H+ + NADH + 5-Methylmaleylacetate -> NAD + 2-Methyl-3-oxoadipate  (cytosol)
   Genes: CP017183_1_1105 or CP017183_1_2023 or CP017183_1_2067 or CP017183_1_2127 or CP017183_1_2278 or CP017183_1_3573 or CP017183_1_3857 or CP017183_1_4143 or CP017183_1_558 or CP017183_1_567 or CP017183_1_582